S58_minglc_871_04-11-2021 (andreas-wagner-uzh/community-assembly-2022): Transport (part 2 of 3)
Organism: an organism or community that the file does not name
775 reactions.
The model file names no subsystems; reactions are grouped by the subsystem or pathway that their identifiers have in BiGG, VMH, KEGG or MetaCyc, so a group may be only a fragment of its pathway.

272. ijo1366_T_ECOLI_1506_ARBTNtex
   H+ [periplasm] + arbtn [periplasm] -> H+ [cytosol] + arbtn [extracellular space]

273. ijo1366_T_ECOLI_1769_G3PEtex
   g3pe [extracellular space] <-> Glycerophosphoethanolamine [periplasm]

274. ijo1366_T_ECOLI_1560_G3PEabcpp
   H2O [cytosol] + ATP [cytosol] + Glycerophosphoethanolamine [periplasm] -> ADP [cytosol] + Phosphate [cytosol] + H+ [cytosol] + g3pe [cytosol]

275. ijo1366_T_ECOLI_2012_PPTtex
   ppt [extracellular space] <-> ppt [periplasm]

276. ijo1366_T_ECOLI_2073_XYLUtex
   xylu-L [extracellular space] <-> xylu-L [periplasm]

277. ijo1366_T_ECOLI_1895_XYLUt2pp
   H+ [periplasm] + xylu-L [periplasm] -> H+ [cytosol] + xylu-L [cytosol]

278. ijo1366_T_ECOLI_1754_FRUtex
   fru [extracellular space] <-> fru [periplasm]

279. ijo1366_T_ECOLI_1755_FRUptspp
   Phosphoenolpyruvate [cytosol] + fru [periplasm] -> Pyruvate [cytosol] + f1p [cytosol]

280. ijo1366_T_ECOLI_1756_FRUpts2pp
   Phosphoenolpyruvate [cytosol] + fru [periplasm] -> Pyruvate [cytosol] + D-fructose-6-phosphate [cytosol]

281. ijo1366_T_ECOLI_1721_FEENTERtpp
   H+ [periplasm] + Enterochelin [cytosol] -> H+ [cytosol] + enter [periplasm]

282. ijo1366_T_ECOLI_1722_FEENTERtex
   H+ [periplasm] + enter [periplasm] -> H+ [cytosol] + enter [extracellular space]

283. ijo1366_T_ECOLI_1621_PGP160abcpp
   H2O [cytosol] + ATP [cytosol] + Phosphatidylglycerophosphate (dihexadecanoyl, n-C16:0) [cytosol] -> ADP [cytosol] + Phosphate [cytosol] + H+ [cytosol] + pgp160 [periplasm]

284. ijo1366_T_ECOLI_1897_H2tex
   h2 [extracellular space] <-> h2 [periplasm]

285. ijo1366_T_ECOLI_1898_H2tpp
   h2 [periplasm] <-> H2 [cytosol]

286. ijo1366_ECOLI_1421_HYD3pp_nottransport
   2 H+ [cytosol] + H2 [cytosol] + 2dmmq8 [cytosol] -> 2-Demethylmenaquinol 8 [cytosol] + 2 H+ [periplasm]

287. ijo1366_ECOLI_1424_TMAOR2pp_nottransport
   2-Demethylmenaquinol 8 [cytosol] + H+ [periplasm] + tmao [periplasm] -> H2O [periplasm] + tma [periplasm] + 2dmmq8 [cytosol]

288. ijo1366_ECOLI_1422_NADH18pp_nottransport
   NADH [cytosol] + 4 H+ [cytosol] + 2dmmq8 [cytosol] -> 2-Demethylmenaquinol 8 [cytosol] + NAD [cytosol] + 3 H+ [periplasm]

289. ijo1366_ECOLI_1423_DMSOR2pp_nottransport
   2-Demethylmenaquinol 8 [cytosol] + DMSO [periplasm] -> H2O [periplasm] + Methyl sulfide [periplasm] + 2dmmq8 [cytosol]

290. ijo1366_T_ECOLI_1986_NO3tex
   no3 [extracellular space] <-> Nitrate [periplasm]

291. ijo1366_T_ECOLI_2041_THYMtex
   thym [extracellular space] <-> thym [periplasm]

292. ijo1366_ECOLI_1580_LIPAabcpp_nottransport
   H2O [cytosol] + ATP [cytosol] + lipa [cytosol] -> ADP [cytosol] + Phosphate [cytosol] + H+ [cytosol] + lipa [periplasm]

293. ECOLI_1932_LIPAtex_nottransport
   lipa [periplasm] -> lipa [extracellular space]

294. Lipid A transport via ABC system (periplasm to extracellular) (ijo1366_LIPAabctex)
   H2O [cytosol] + ATP [cytosol] + lipa [periplasm] -> ADP [cytosol] + Phosphate [cytosol] + H+ [cytosol] + lipa [extracellular space]

295. ijo1366_T_ECOLI_1728_F6Ptex
   f6p [extracellular space] <-> f6p [periplasm]

296. ijo1366_T_ECOLI_1729_F6Pt6_2pp
   2 Phosphate [cytosol] + f6p [periplasm] -> 2 Phosphate [periplasm] + D-fructose-6-phosphate [cytosol]

297. ijo1366_T_ECOLI_1609_PE180abcpp
   H2O [cytosol] + ATP [cytosol] + Phosphatidylethanolamine (dioctadecanoyl, n-C18:0) [cytosol] -> ADP [cytosol] + Phosphate [cytosol] + H+ [cytosol] + pe180 [periplasm]

298. ijo1366_ECOLI_1474_ATPS4rpp_nottransport
   ADP [cytosol] + Phosphate [cytosol] + 4 H+ [periplasm] <-> H2O [cytosol] + ATP [cytosol] + 3 H+ [cytosol]

299. ijo1366_T_ECOLI_1914_ILEtex
   ile-L [extracellular space] <-> ile-L [periplasm]

300. ijo1366_T_ECOLI_1844_ILEt2rpp
   H+ [periplasm] + ile-L [periplasm] <-> H+ [cytosol] + L-Isoleucine [cytosol]

301. ijo1366_T_ECOLI_1574_ILEabcpp
   H2O [cytosol] + ATP [cytosol] + ile-L [periplasm] -> ADP [cytosol] + Phosphate [cytosol] + H+ [cytosol] + L-Isoleucine [cytosol]

302. ijo1366_T_ECOLI_1954_MG2tex
   mg2 [extracellular space] <-> mg2 [periplasm]

303. ijo1366_T_ECOLI_1362_MG2t3_2pp
   2 H+ [cytosol] + mg2 [periplasm] <-> 2 H+ [periplasm] + Mg [cytosol]

304. ijo1366_T_ECOLI_1955_MG2tpp
   mg2 [periplasm] -> Mg [cytosol]

305. ijo1366_T_ECOLI_1591_MG2uabcpp
   H2O [cytosol] + ATP [cytosol] + mg2 [periplasm] -> ADP [cytosol] + Phosphate [cytosol] + H+ [cytosol] + Mg [cytosol]

306. ijo1366_T_ECOLI_1654_CGLYtex
   cgly [extracellular space] <-> cgly [periplasm]

307. ijo1366_T_ECOLI_1527_CGLYabcpp
   H2O [cytosol] + ATP [cytosol] + cgly [periplasm] -> ADP [cytosol] + Phosphate [cytosol] + H+ [cytosol] + cgly [cytosol]

308. ijo1366_T_ECOLI_1916_INDOLEtex
   indole [extracellular space] <-> indole [periplasm]

309. ijo1366_T_ECOLI_1845_INDOLEt2rpp
   H+ [periplasm] + indole [periplasm] <-> H+ [cytosol] + indole [cytosol]

310. ijo1366_T_ECOLI_1837_INDOLEt2pp
   H+ [cytosol] + indole [cytosol] -> H+ [periplasm] + indole [periplasm]

311. ijo1366_T_ECOLI_1469_ADNtex
   adn [extracellular space] <-> adn [periplasm]

312. ijo1366_T_ECOLI_1471_ADNt2rpp
   H+ [periplasm] + adn [periplasm] <-> H+ [cytosol] + adn [cytosol]

313. ijo1366_T_ECOLI_1470_ADNt2pp
   H+ [periplasm] + adn [periplasm] -> H+ [cytosol] + adn [cytosol]

314. ijo1366_T_ECOLI_1384_12DGR160tipp
   12dgr160 [periplasm] -> 1,2-Diacyl-sn-glycerol (dihexadecanoyl, n-C16:0) [cytosol]

315. ijo1366_T_ECOLI_1991_O2tpp
   O2 [periplasm] <-> O2 [cytosol]

316. ijo1366_T_ECOLI_1966_N2Otex
   n2o [extracellular space] <-> n2o [periplasm]

317. ijo1366_T_ECOLI_1967_N2Otpp
   n2o [periplasm] <-> n2o [cytosol]

318. ijo1366_T_ECOLI_1934_LYXtex
   lyx-L [extracellular space] <-> lyx-L [periplasm]

319. ijo1366_T_ECOLI_1857_LYXt2pp
   H+ [periplasm] + lyx-L [periplasm] -> H+ [cytosol] + lyx-L [cytosol]

320. ijo1366_T_ECOLI_1435_HCINNMtex
   3hcinnm [extracellular space] <-> 3hcinnm [periplasm]

321. ijo1366_T_ECOLI_1436_HCINNMt2rpp
   3hcinnm [periplasm] + H+ [periplasm] <-> 3-hydroxycinnamic acid [cytosol] + H+ [cytosol]

322. ijo1366_T_ECOLI_1466_ACSERtex
   acser [extracellular space] <-> acser [periplasm]

323. ijo1366_T_ECOLI_1443_4HOXPACDtex
   4hoxpacd [extracellular space] <-> 4hoxpacd [periplasm]

324. ijo1366_T_ECOLI_1429_2AGPA141tipp
   2tdec7eg3p [periplasm] -> 2-tetradec-7-enoyl-sn-glycerol 3-phosphate [cytosol]

325. ijo1366_T_ECOLI_1417_2AGPG181tipp
   2agpg181 [periplasm] -> 2-Acyl-sn-glycero-3-phosphoglycerol (n-C18:1) [cytosol]

326. ijo1366_T_ECOLI_1660_CMPtex
   cmp [extracellular space] <-> cmp [periplasm]

327. ijo1366_T_ECOLI_2026_SO2tex
   so2 [extracellular space] <-> so2 [periplasm]

328. ijo1366_T_ECOLI_2027_SO2tpp
   so2 [periplasm] <-> so2 [cytosol]

329. ijo1366_T_ECOLI_2040_THRPtex
   thrp [extracellular space] <-> thrp [periplasm]

330. ijo1366_T_ECOLI_1759_FRUURtex
   fruur [extracellular space] <-> fruur [periplasm]

331. ijo1366_T_ECOLI_1760_FRUURt2rpp
   H+ [periplasm] + fruur [periplasm] <-> H+ [cytosol] + fruur [cytosol]

332. ijo1366_T_ECOLI_2053_TYRPtex
   tyrp [extracellular space] <-> tyrp [periplasm]

333. ijo1366_T_ECOLI_1599_PA141abcpp
   H2O [cytosol] + ATP [cytosol] + 1,2-ditetradec-7-enoyl-sn-glycerol 3-phosphate [cytosol] -> ADP [cytosol] + Phosphate [cytosol] + H+ [cytosol] + pa141 [periplasm]

334. ijo1366_T_ECOLI_2035_TARTRtex
   tartr-L [extracellular space] <-> tartr-L [periplasm]

335. ijo1366_T_ECOLI_1577_K2L4Aabcpp
   H2O [cytosol] + ATP [cytosol] + kdo2lipid4 [cytosol] -> ADP [cytosol] + Phosphate [cytosol] + H+ [cytosol] + kdo2lipid4 [periplasm]

336. T_ECOLI_1922_K2L4Atex
   kdo2lipid4 [periplasm] -> kdo2-lipid iva [extracellular space]

337. KDO(2)-lipid IV A transport via ABC system (periplasm to extracellular) (ijo1366_K2L4Aabctex)
   H2O [cytosol] + ATP [cytosol] + kdo2lipid4 [periplasm] -> ADP [cytosol] + Phosphate [cytosol] + H+ [cytosol] + kdo2-lipid iva [extracellular space]

338. ijo1366_T_ECOLI_1705_DINStex
   din [extracellular space] <-> din [periplasm]

339. ijo1366_T_ECOLI_1706_DINSt2pp
   H+ [periplasm] + din [periplasm] -> H+ [cytosol] + Deoxyinosine [cytosol]

340. ijo1366_T_ECOLI_1427_2AGPA181tipp
   2odec11eg3p [periplasm] -> 2-octadec-11-enoyl-sn-glycerol 3-phosphate [cytosol]

341. ijo1366_T_ECOLI_1964_MSO3tex
   mso3 [extracellular space] <-> mso3 [periplasm]

342. ijo1366_T_ECOLI_1593_MSO3abcpp
   H2O [cytosol] + ATP [cytosol] + mso3 [periplasm] -> ADP [cytosol] + Phosphate [cytosol] + H+ [cytosol] + mso3 [cytosol]

343. ijo1366_T_ECOLI_1430_2AGPA140tipp
   2tdecg3p [periplasm] -> 2-tetradecanoyl-sn-glycerol 3-phosphate [cytosol]

344. ijo1366_T_ECOLI_1925_3PEPTtex
   LalaDgluMdap [extracellular space] <-> LalaDgluMdap [periplasm]

345. ijo1366_ECOLI_1926_3PEPTabcpp_nottransport
   H2O [cytosol] + ATP [cytosol] + LalaDgluMdap [periplasm] -> ADP [cytosol] + Phosphate [cytosol] + H+ [cytosol] + L-alanine-D-glutamate-meso-2,6-diaminoheptanedioate [cytosol]

346. ijo1366_T_ECOLI_1781_GALCTNtex
   galctn-D [extracellular space] <-> galctn-D [periplasm]

347. ijo1366_T_ECOLI_1782_GALCTNt2pp
   H+ [periplasm] + galctn-D [periplasm] -> H+ [cytosol] + galctn-D [cytosol]

348. ijo1366_T_ECOLI_1700_DGSNtex
   dgsn [extracellular space] <-> Deoxyguanosine [periplasm]

349. ijo1366_T_ECOLI_1701_DGSNt2pp
   H+ [periplasm] + Deoxyguanosine [periplasm] -> H+ [cytosol] + Deoxyguanosine [cytosol]

350. ijo1366_T_ECOLI_1906_HDCEAtexi
   hdcea [extracellular space] -> hdcea [periplasm]

351. ijo1366_ECOLI_1532_FACOAL161t2pp_nottransport
   ATP [cytosol] + CoA [cytosol] + H+ [periplasm] + hdcea [periplasm] -> PPi [cytosol] + AMP [cytosol] + H+ [cytosol] + Hexadecenoyl-CoA (n-C16:1CoA) [cytosol]

352. ijo1366_T_ECOLI_1418_2AGPA120tipp
   2ddecg3p [periplasm] -> 2-dodecanoyl-sn-glycerol 3-phosphate [cytosol]

353. ijo1366_T_ECOLI_1838_Htex
   h [extracellular space] <-> H+ [periplasm]

354. ijo1366_T_ECOLI_1416_2AGPG180tipp
   2agpg180 [periplasm] -> 2-Acyl-sn-glycero-3-phosphoglycerol (n-C18:0) [cytosol]

355. ijo1366_T_ECOLI_1901_H2Otpp
   H2O [periplasm] <-> H2O [cytosol]

356. T_ECOLI_1374_MPTG
   2 uaagmda [cytosol] -> 2 H+ [cytosol] + 2 C03543 [cytosol] + murein5p5p [periplasm]

357. ECOLI_1965_MPTG2_nottransport
   uaagmda [cytosol] + murein5p5p [periplasm] -> H+ [cytosol] + C03543 [cytosol] + murein5p5p5p [periplasm]

358. Murein polymerizing transglycosylase 2 (three linked units) (ijo1366_MPTG2)
   uaagmda [cytosol] + murein5p5p [periplasm] -> H+ [cytosol] + udcpdp [cytosol] + murein5p5p5p [periplasm]

359. ijo1366_T_ECOLI_1802_GLCRtex
   glcr [extracellular space] <-> glcr [periplasm]

360. ijo1366_T_ECOLI_1803_GLCRt2rpp
   H+ [periplasm] + glcr [periplasm] <-> H+ [cytosol] + glcr [cytosol]

361. ijo1366_T_ECOLI_1472_ADOCBLtonex
   H+ [periplasm] + adocbl [extracellular space] -> H+ [cytosol] + adocbl [periplasm]

362. ijo1366_T_ECOLI_1473_ADOCBLabcpp
   H2O [cytosol] + ATP [cytosol] + adocbl [periplasm] -> ADP [cytosol] + Phosphate [cytosol] + H+ [cytosol] + adocbl [cytosol]

363. ijo1366_T_ECOLI_1385_12DGR161tipp
   12dgr161 [periplasm] -> 1,2-Diacyl-sn-glycerol (dihexadec-9-enoyl, n-C16:1) [cytosol]

364. ECOLI_1719_ECA4COLIPAtex_nottransport
   eca4colipa [periplasm] -> eca4colipa [extracellular space]

365. ijo1366_T_ECOLI_1610_PE181abcpp
   H2O [cytosol] + ATP [cytosol] + Phosphatidylethanolamine (dioctadec-11-enoyl, n-C18:1) [cytosol] -> ADP [cytosol] + Phosphate [cytosol] + H+ [cytosol] + pe181 [periplasm]

366. ijo1366_T_ECOLI_2017_PTRCtex
   ptrc [extracellular space] <-> ptrc [periplasm]

367. ijo1366_T_ECOLI_1629_PTRCabcpp
   H2O [cytosol] + ATP [cytosol] + ptrc [periplasm] -> ADP [cytosol] + Phosphate [cytosol] + H+ [cytosol] + Putrescine [cytosol]

368. ijo1366_T_ECOLI_1873_PTRCt2pp
   H+ [periplasm] + ptrc [periplasm] -> H+ [cytosol] + Putrescine [cytosol]

369. ijo1366_T_ECOLI_1428_2AGPA180tipp
   2odecg3p [periplasm] -> 2-octadecanoyl-sn-glycerol 3-phosphate [cytosol]

370. ijo1366_T_ECOLI_1618_PGP120abcpp
   H2O [cytosol] + ATP [cytosol] + Phosphatidylglycerophosphate (didodecanoyl, n-C12:0) [cytosol] -> ADP [cytosol] + Phosphate [cytosol] + H+ [cytosol] + pgp120 [periplasm]

371. ijo1366_T_ECOLI_1439_3UMPtex
   3ump [extracellular space] <-> 3ump [periplasm]

372. ijo1366_T_ECOLI_1820_GLYCtpp
   glyc [cytosol] <-> glyc [periplasm]

373. ijo1366_T_ECOLI_1821_GLYCtex
   glyc [extracellular space] <-> glyc [periplasm]

374. ijo1366_T_ECOLI_1900_H2Otex
   h2o [extracellular space] <-> H2O [periplasm]

375. ijo1366_T_ECOLI_1382_12DGR140tipp
   12dgr140 [periplasm] -> 1,2-Diacyl-sn-glycerol (ditetradecanoyl, n-C14:0) [cytosol]

376. ijo1366_T_ECOLI_1745_FEENTERtonex
   H+ [periplasm] + feenter [extracellular space] -> H+ [cytosol] + feenter [periplasm]

377. ijo1366_T_ECOLI_1557_FEENTERabcpp
   H2O [cytosol] + ATP [cytosol] + feenter [periplasm] -> ADP [cytosol] + Phosphate [cytosol] + H+ [cytosol] + feenter [cytosol]

378. T_ECOLI_1742_FECRMUtpp
   H+ [periplasm] + fecrm-un [cytosol] -> H+ [cytosol] + fecrm-un [periplasm]

379. T_ECOLI_1743_FECRMUtex
   H+ [periplasm] + fecrm-un [periplasm] -> H+ [cytosol] + fecrm-un [extracellular space]

380. Ferrichrome (minus Fe) secretion (to extracellular) (ijo1366_FECRMUtex)
   H+ [periplasm] + fecrm-un [periplasm] -> H+ [cytosol] + fecrm-un [extracellular space]

381. ijo1366_T_ECOLI_2066_URItex
   uri [extracellular space] <-> uri [periplasm]

382. ijo1366_T_ECOLI_1889_URIt2pp
   H+ [periplasm] + uri [periplasm] -> H+ [cytosol] + uri [cytosol]

383. ijo1366_T_ECOLI_1890_URIt2rpp
   H+ [periplasm] + uri [periplasm] <-> H+ [cytosol] + uri [cytosol]

384. ijo1366_T_ECOLI_1407_2AGPE160tipp
   2agpe160 [periplasm] -> 2-Acyl-sn-glycero-3-phosphoethanolamine (n-C16:0) [cytosol]

385. ijo1366_T_ECOLI_1675_CSNtex
   csn [extracellular space] <-> csn [periplasm]

386. ijo1366_T_ECOLI_1676_CSNt2pp
   H+ [periplasm] + csn [periplasm] -> H+ [cytosol] + csn [cytosol]

387. ijo1366_T_ECOLI_1778_GAL1Ptex
   gal1p [extracellular space] <-> gal1p [periplasm]

388. ijo1366_T_ECOLI_1937_MALTtexi
   malt [extracellular space] -> Maltose [periplasm]

389. ijo1366_T_ECOLI_1582_MALTabcpp
   H2O [cytosol] + ATP [cytosol] + Maltose [periplasm] -> ADP [cytosol] + Phosphate [cytosol] + H+ [cytosol] + Maltose [cytosol]

390. ijo1366_T_ECOLI_1691_DADNtex
   dad-2 [extracellular space] <-> dad-2 [periplasm]

391. ijo1366_T_ECOLI_1692_DADNt2pp
   H+ [periplasm] + dad-2 [periplasm] -> H+ [cytosol] + dad-2 [cytosol]

392. ijo1366_T_ECOLI_2025_SKMtex
   skm [extracellular space] <-> skm [periplasm]

393. ijo1366_T_ECOLI_1878_SKMt2pp
   H+ [periplasm] + skm [periplasm] -> H+ [cytosol] + skm [cytosol]

394. ijo1366_T_ECOLI_1608_PE161abcpp
   H2O [cytosol] + ATP [cytosol] + Phosphatidylethanolamine (dihexadec-9enoyl, n-C16:1) [cytosol] -> ADP [cytosol] + Phosphate [cytosol] + H+ [cytosol] + pe161 [periplasm]

395. ijo1366_T_ECOLI_1702_DHAtex
   dha [extracellular space] <-> dha [periplasm]

396. ijo1366_T_ECOLI_1703_DHAtpp
   dha [periplasm] <-> dha [cytosol]

397. ijo1366_T_ECOLI_1913_IDONtex
   idon-L [extracellular space] <-> idon-L [periplasm]

398. ijo1366_T_ECOLI_1843_IDONt2rpp
   H+ [periplasm] + idon-L [periplasm] <-> H+ [cytosol] + idon-L [cytosol]

399. ijo1366_T_ECOLI_1704_DIMPtex
   dimp [extracellular space] <-> dimp [periplasm]

400. ijo1366_T_ECOLI_1950_METDtex
   met-D [extracellular space] <-> met-D [periplasm]

401. ijo1366_T_ECOLI_1587_METDabcpp
   H2O [cytosol] + ATP [cytosol] + met-D [periplasm] -> ADP [cytosol] + Phosphate [cytosol] + H+ [cytosol] + met-D [cytosol]

402. ijo1366_ECOLI_2060_ULA4Ntppi_nottransport
   Undecaprenyl phosphate-4-amino-4-deoxy-L-arabinose [cytosol] -> uLa4n [periplasm]

403. ijo1366_T_ECOLI_2044_TMAOtex
   tmao [extracellular space] <-> tmao [periplasm]

404. ijo1366_T_ECOLI_1977_NH4tpp
   nh4 [periplasm] <-> NH3 [cytosol]

405. ijo1366_T_ECOLI_1511_ASCBtex
   ascb-L [extracellular space] <-> ascb-L [periplasm]

406. ijo1366_T_ECOLI_1512_ASCBptspp
   ascb-L [periplasm] + Phosphoenolpyruvate [cytosol] -> Pyruvate [cytosol] + L-ascorbate-6-phosphate [cytosol]

407. ijo1366_T_ECOLI_1415_2AGPG161tipp
   2agpg161 [periplasm] -> 2-Acyl-sn-glycero-3-phosphoglycerol (n-C16:1) [cytosol]

408. ijo1366_T_ECOLI_2029_SO4tex
   so4 [extracellular space] <-> so4 [periplasm]

409. ijo1366_T_ECOLI_1631_SULabcpp
   H2O [cytosol] + ATP [cytosol] + so4 [periplasm] -> ADP [cytosol] + Phosphate [cytosol] + Sulfate [cytosol] + H+ [cytosol]

410. Sulfate transport in via proton symport (periplasm to cytoplasm) (ijo1366_SO4t2pp)
   so4 [periplasm] + H+ [periplasm] -> Sulfate [cytosol] + H+ [cytosol]

411. ijo1366_T_ECOLI_2056_UDPACGALtex
   udpacgal [extracellular space] <-> udpacgal [periplasm]

412. ijo1366_T_ECOLI_1994_OCDCEAtexi
   ocdcea [extracellular space] -> ocdcea [periplasm]

413. ijo1366_ECOLI_1535_FACOAL181t2pp_nottransport
   ATP [cytosol] + CoA [cytosol] + H+ [periplasm] + ocdcea [periplasm] -> PPi [cytosol] + AMP [cytosol] + H+ [cytosol] + Octadecenoyl-CoA (n-C18:1CoA) [cytosol]

414. ijo1366_T_ECOLI_1794_GDPtex
   gdp [extracellular space] <-> gdp [periplasm]

415. ijo1366_ECOLI_1540_COLIPAabcpp_nottransport
   H2O [cytosol] + ATP [cytosol] + Core oligosaccharide lipid A [cytosol] -> ADP [cytosol] + Phosphate [cytosol] + H+ [cytosol] + colipa [periplasm]

416. ECOLI_1666_COLIPAtex_nottransport
   colipa [periplasm] -> colipa [extracellular space]

417. Core oligosaccharide lipid A transport via ABC system (periplasm to extracellular) (ijo1366_COLIPAabctex)
   H2O [cytosol] + ATP [cytosol] + colipa [periplasm] -> ADP [cytosol] + Phosphate [cytosol] + H+ [cytosol] + colipa [extracellular space]

418. ijo1366_T_ECOLI_1933_LYStex
   lys-L [extracellular space] <-> lys-L [periplasm]

419. ijo1366_T_ECOLI_1856_LYSt2pp
   lys-L [periplasm] + H+ [periplasm] -> L-Lysine [cytosol] + H+ [cytosol]

420. ijo1366_T_ECOLI_1855_LYSt3pp
   L-Lysine [cytosol] + H+ [periplasm] -> lys-L [periplasm] + H+ [cytosol]

421. ijo1366_T_ECOLI_1394_CADVtpp
   lys-L [periplasm] + H+ [periplasm] + 15dap [cytosol] -> L-Lysine [cytosol] + H+ [cytosol] + 15dap [periplasm]

422. ijo1366_T_ECOLI_1395_DAPtex
   15dap [extracellular space] <-> 15dap [periplasm]

423. ijo1366_T_ECOLI_1581_LYSabcpp
   H2O [cytosol] + ATP [cytosol] + lys-L [periplasm] -> ADP [cytosol] + Phosphate [cytosol] + L-Lysine [cytosol] + H+ [cytosol]

424. ijo1366_T_ECOLI_1397_23CCMPtex
   23ccmp [extracellular space] <-> 23ccmp [periplasm]

425. ijo1366_T_ECOLI_1708_DMSOtex
   dmso [extracellular space] <-> DMSO [periplasm]

426. ijo1366_T_ECOLI_1513_ASNtex
   asn-L [extracellular space] <-> asn-L [periplasm]

427. ijo1366_T_ECOLI_1514_ASNabcpp
   H2O [cytosol] + ATP [cytosol] + asn-L [periplasm] -> ADP [cytosol] + Phosphate [cytosol] + H+ [cytosol] + L-Asparagine [cytosol]

428. ijo1366_T_ECOLI_1515_ASNt2rpp
   H+ [periplasm] + asn-L [periplasm] <-> H+ [cytosol] + L-Asparagine [cytosol]

429. ijo1366_T_ECOLI_1833_GTPtex
   gtp [extracellular space] <-> gtp [periplasm]

430. ijo1366_T_ECOLI_1710_DOPAtex
   dopa [extracellular space] <-> dopa [periplasm]

431. ijo1366_T_ECOLI_1796_GLCtex
   glc-D [extracellular space] <-> glc-D [periplasm]

432. ijo1366_T_ECOLI_1797_GLCt2pp
   glc-D [periplasm] + H+ [periplasm] -> D-Glucose [cytosol] + H+ [cytosol]

433. ijo1366_T_ECOLI_1799_GLCptspp
   glc-D [periplasm] + Phosphoenolpyruvate [cytosol] -> Pyruvate [cytosol] + D-glucose-6-phosphate [cytosol]

434. ijo1366_T_ECOLI_1565_GLCabcpp
   H2O [cytosol] + ATP [cytosol] + glc-D [periplasm] -> ADP [cytosol] + Phosphate [cytosol] + D-Glucose [cytosol] + H+ [cytosol]

435. ijo1366_T_ECOLI_1396_23CAMPtex
   23camp [extracellular space] <-> 23camp [periplasm]

436. ijo1366_T_ECOLI_1822_GLYC2Ptex
   glyc2p [extracellular space] <-> glyc2p [periplasm]

437. Sn-Glycerol 2-phosphate transport via ABC system (periplasm) (ijo1366_GLYC2Pabcpp)
   H2O [cytosol] + ATP [cytosol] + glyc2p [periplasm] -> ADP [cytosol] + Phosphate [cytosol] + H+ [cytosol] + Glycerol 2-phosphate; C02979 [cytosol]

438. ijo1366_T_ECOLI_1434_3GMPtex
   3gmp [extracellular space] <-> 3gmp [periplasm]

439. ijo1366_T_ECOLI_1664_COBALT2tex
   cobalt2 [extracellular space] <-> cobalt2 [periplasm]

440. ijo1366_T_ECOLI_1665_COBALT2tpp
   cobalt2 [periplasm] -> Co2+ [cytosol]

441. ijo1366_T_ECOLI_1539_COBALT2abcpp
   H2O [cytosol] + ATP [cytosol] + Co2+ [cytosol] -> ADP [cytosol] + Phosphate [cytosol] + H+ [cytosol] + cobalt2 [periplasm]

442. ijo1366_T_ECOLI_1663_COBALT2t3pp
   H+ [periplasm] + Co2+ [cytosol] -> H+ [cytosol] + cobalt2 [periplasm]

443. ijo1366_T_ECOLI_1381_12DGR120tipp
   12dgr120 [periplasm] -> 1,2-Diacyl-sn-glycerol (didodecanoyl, n-C12:0) [cytosol]

444. ijo1366_T_ECOLI_1807_GLNtex
   gln-L [extracellular space] <-> gln-L [periplasm]

445. ijo1366_T_ECOLI_1566_GLNabcpp
   H2O [cytosol] + ATP [cytosol] + gln-L [periplasm] -> ADP [cytosol] + Phosphate [cytosol] + L-Glutamine [cytosol] + H+ [cytosol]

446. ijo1366_T_ECOLI_1402_26DAHtex
   26dap-M [extracellular space] <-> 26dap-M [periplasm]

447. ijo1366_T_ECOLI_1403_DAPabcpp
   H2O [cytosol] + ATP [cytosol] + 26dap-M [periplasm] -> ADP [cytosol] + Phosphate [cytosol] + H+ [cytosol] + 26dap-M [cytosol]

448. ijo1366_T_ECOLI_1619_PGP140abcpp
   H2O [cytosol] + ATP [cytosol] + Phosphatidylglycerophosphate (ditetradecanoyl, n-C14:0) [cytosol] -> ADP [cytosol] + Phosphate [cytosol] + H+ [cytosol] + pgp140 [periplasm]

449. ijo1366_ECOLI_2062_ECAtpp_nottransport
   Undecaprenyl-diphospho N-acetylglucosamine-N-acetylmannosaminuronate-N-acetamido-4,6-dideoxy-D-galactose [cytosol] -> unagamuf [periplasm]

450. ijo1366_T_ECOLI_2000_PEAMNtex
   peamn [extracellular space] <-> peamn [periplasm]

451. ijo1366_T_ECOLI_2019_R5Ptex
   r5p [extracellular space] <-> r5p [periplasm]

452. ijo1366_T_ECOLI_1921_Ktex
   k [extracellular space] <-> k [periplasm]

453. ijo1366_T_ECOLI_1849_Kt2pp
   H+ [periplasm] + k [periplasm] -> H+ [cytosol] + K+ [cytosol]

454. ijo1366_T_ECOLI_1576_Kabcpp
   H2O [cytosol] + ATP [cytosol] + k [periplasm] -> ADP [cytosol] + Phosphate [cytosol] + H+ [cytosol] + K+ [cytosol]

455. ijo1366_T_ECOLI_2061_UMPtex
   ump [extracellular space] <-> ump [periplasm]

456. ijo1366_T_ECOLI_1915_IMPtex
   imp [extracellular space] <-> imp [periplasm]

457. ijo1366_T_ECOLI_1962_MOBDtex
   mobd [extracellular space] <-> mobd [periplasm]

458. ijo1366_T_ECOLI_1592_MOBDabcpp
   H2O [cytosol] + ATP [cytosol] + mobd [periplasm] -> ADP [cytosol] + Phosphate [cytosol] + H+ [cytosol] + Molybdate [cytosol]

459. ijo1366_T_ECOLI_1412_2AGPG140tipp
   2agpg140 [periplasm] -> 2-Acyl-sn-glycero-3-phosphoglycerol (n-C14:0) [cytosol]

460. ijo1366_T_ECOLI_1951_METtex
   met-L [extracellular space] <-> met-L [periplasm]

461. ijo1366_T_ECOLI_1588_METabcpp
   H2O [cytosol] + ATP [cytosol] + met-L [periplasm] -> ADP [cytosol] + Phosphate [cytosol] + L-Methionine [cytosol] + H+ [cytosol]

462. ijo1366_T_ECOLI_2063_URAtex
   ura [extracellular space] <-> ura [periplasm]

463. ijo1366_T_ECOLI_1888_URAt2rpp
   H+ [periplasm] + ura [periplasm] <-> H+ [cytosol] + ura [cytosol]

464. ijo1366_T_ECOLI_1887_URAt2pp
   H+ [periplasm] + ura [periplasm] -> H+ [cytosol] + ura [cytosol]

465. ijo1366_T_ECOLI_1917_INSTtex
   inost [extracellular space] <-> inost [periplasm]

466. T_ECOLI_1659_CLtex
   Chloride [extracellular space] <-> C00115 [periplasm]

467. T_ECOLI_1358_CLt3_2pp
   H+ [cytosol] + 2 C00115 [periplasm] -> H+ [periplasm] + 2 C00115 [cytosol]

468. ijo1366_T_ECOLI_1432_3AMPtex
   3amp [extracellular space] <-> 3amp [periplasm]

469. ijo1366_T_ECOLI_1902_H2O2tex
   h2o2 [extracellular space] <-> h2o2 [periplasm]

470. ijo1366_T_ECOLI_1388_12PPDRtex
   12ppd-R [extracellular space] <-> 12ppd-R [periplasm]

471. ijo1366_T_ECOLI_1389_12PPDRtpp
   12ppd-R [periplasm] <-> 12ppd-R [cytosol]

472. ijo1366_T_ECOLI_1613_PG141abcpp
   H2O [cytosol] + ATP [cytosol] + Phosphatidylglycerol (ditetradec-7-enoyl, n-C14:1) [cytosol] -> ADP [cytosol] + Phosphate [cytosol] + H+ [cytosol] + pg141 [periplasm]

473. ijo1366_T_ECOLI_1770_G3PGtex
   g3pg [extracellular space] <-> g3pg [periplasm]

474. ijo1366_T_ECOLI_1561_G3PGabcpp
   H2O [cytosol] + ATP [cytosol] + g3pg [periplasm] -> ADP [cytosol] + Phosphate [cytosol] + H+ [cytosol] + Glycerophosphoglycerol [cytosol]

475. T_ECOLI_1049_DM_HMFURN
   4-hydroxy-5-methyl-3(2H)-furanone [cytosol] -> 4-hydroxy-5-methyl-3(2H)-furanone [extracellular space]

476. ijo1366_T_ECOLI_1602_PA180abcpp
   H2O [cytosol] + ATP [cytosol] + 1,2-dioctadecanoyl-sn-glycerol 3-phosphate [cytosol] -> ADP [cytosol] + Phosphate [cytosol] + H+ [cytosol] + pa180 [periplasm]

477. ijo1366_T_ECOLI_1974_NACtex
   nac [extracellular space] <-> nac [periplasm]

478. ijo1366_T_ECOLI_1975_NACtpp
   nac [periplasm] -> Niacin [cytosol]

479. ijo1366_T_ECOLI_2030_SPMDtex
   spmd [extracellular space] <-> spmd [periplasm]

480. ijo1366_T_ECOLI_1632_SPMDabcpp
   H2O [cytosol] + ATP [cytosol] + spmd [periplasm] -> ADP [cytosol] + Phosphate [cytosol] + H+ [cytosol] + Spermidine [cytosol]

481. Spermidine transport out via proton antiport (periplasm) (ijo1366_SPMDt3pp)
   H+ [periplasm] + Spermidine [cytosol] -> H+ [cytosol] + spmd [periplasm]

482. ijo1366_T_ECOLI_2051_TYMtex
   tym [extracellular space] <-> tym [periplasm]

483. ijo1366_T_ECOLI_1667_CPGNUtpp
   H+ [periplasm] + cpgn-un [cytosol] -> H+ [cytosol] + cpgn-un [periplasm]

484. ijo1366_T_ECOLI_1668_CPGNUtex
   H+ [periplasm] + cpgn-un [periplasm] -> H+ [cytosol] + cpgn-un [extracellular space]

485. ijo1366_T_ECOLI_1696_DCYTtex
   dcyt [extracellular space] <-> dcyt [periplasm]

486. ijo1366_T_ECOLI_1697_DCYTt2pp
   H+ [periplasm] + dcyt [periplasm] -> H+ [cytosol] + Deoxycytidine [cytosol]

487. ijo1366_T_ECOLI_1383_12DGR141tipp
   12dgr141 [periplasm] -> 1,2-Diacyl-sn-glycerol (ditetradec-7-enoyl, n-C14:1) [cytosol]

488. ijo1366_T_ECOLI_2011_PPPNtex
   pppn [extracellular space] <-> Phenylpropanoate [periplasm]

489. ijo1366_T_ECOLI_1870_PPPNt2rpp
   H+ [periplasm] + Phenylpropanoate [periplasm] <-> H+ [cytosol] + Phenylpropanoate [cytosol]

490. ijo1366_T_ECOLI_1791_GAMAN6Ptex
   gam6p [extracellular space] <-> gam6p [periplasm]

491. ijo1366_T_ECOLI_1792_GAM6Pt6_2pp
   2 Phosphate [cytosol] + gam6p [periplasm] -> 2 Phosphate [periplasm] + gam6p [cytosol]

492. ijo1366_T_ECOLI_1646_CA2t3pp
   Ca2+ [cytosol] + H+ [periplasm] -> ca2 [periplasm] + H+ [cytosol]

493. ijo1366_T_ECOLI_1738_FE3DHBZStonex
   H+ [periplasm] + fe3dhbzs [extracellular space] -> H+ [cytosol] + fe3dhbzs [periplasm]

494. ijo1366_T_ECOLI_1554_FE3DHBZSabcpp
   H2O [cytosol] + ATP [cytosol] + fe3dhbzs [periplasm] -> ADP [cytosol] + Phosphate [cytosol] + H+ [cytosol] + fe3dhbzs [cytosol]

495. ijo1366_T_ECOLI_1956_MINOHPtexi
   minohp [extracellular space] -> minohp [periplasm]

496. ijo1366_T_ECOLI_2049_TTDCEAtexi
   ttdcea [extracellular space] -> ttdcea [periplasm]

497. ijo1366_ECOLI_1538_FACOAL141t2pp_nottransport
   ATP [cytosol] + CoA [cytosol] + H+ [periplasm] + ttdcea [periplasm] -> PPi [cytosol] + AMP [cytosol] + H+ [cytosol] + Tetradecenoyl-CoA (n-C14:1CoA) [cytosol]

498. ijo1366_T_ECOLI_2024_SERtex
   ser-L [extracellular space] <-> ser-L [periplasm]

499. ijo1366_T_ECOLI_1795_GLCtexi
   glc-D [extracellular space] -> glc-D [periplasm]

500. ijo1366_T_ECOLI_2048_TTDCAtexi
   ttdca [extracellular space] -> ttdca [periplasm]

501. ijo1366_ECOLI_1537_FACOAL140t2pp_nottransport
   ATP [cytosol] + CoA [cytosol] + H+ [periplasm] + ttdca [periplasm] -> PPi [cytosol] + AMP [cytosol] + H+ [cytosol] + tdcoa [cytosol]

502. ijo1366_T_ECOLI_1695_DCMPtex
   dcmp [extracellular space] <-> dcmp [periplasm]

503. ijo1366_T_ECOLI_1624_PGP181abcpp
   H2O [cytosol] + ATP [cytosol] + Phosphatidylglycerophosphate (dioctadec-11-enoyl, n-C18:1) [cytosol] -> ADP [cytosol] + Phosphate [cytosol] + H+ [cytosol] + pgp181 [periplasm]

504. ijo1366_T_ECOLI_1949_MELIBtex
   melib [extracellular space] <-> melib [periplasm]

505. ijo1366_T_ECOLI_1859_MELIBt2pp
   H+ [periplasm] + melib [periplasm] -> H+ [cytosol] + melib [cytosol]

506. ijo1366_T_ECOLI_1858_MELIBt3ipp
   H+ [periplasm] + melib [cytosol] -> H+ [cytosol] + melib [periplasm]

507. ijo1366_T_ECOLI_1607_PE160abcpp
   H2O [cytosol] + ATP [cytosol] + Phosphatidylethanolamine (dihexadecanoyl, n-C16:0) [cytosol] -> ADP [cytosol] + Phosphate [cytosol] + H+ [cytosol] + pe160 [periplasm]

508. ijo1366_T_ECOLI_1905_HDCAtexi
   hdca [extracellular space] -> hdca [periplasm]

509. ijo1366_ECOLI_1531_FACOAL160t2pp_nottransport
   ATP [cytosol] + CoA [cytosol] + H+ [periplasm] + hdca [periplasm] -> PPi [cytosol] + AMP [cytosol] + H+ [cytosol] + Palmitoyl-CoA [cytosol]

510. ijo1366_T_ECOLI_1920_ISETACtex
   isetac [extracellular space] <-> isetac [periplasm]

511. ijo1366_T_ECOLI_1575_ISETACabcpp
   H2O [cytosol] + ATP [cytosol] + isetac [periplasm] -> ADP [cytosol] + Phosphate [cytosol] + H+ [cytosol] + isetac [cytosol]

512. ijo1366_T_ECOLI_1942_MALTTTRtexi
   maltttr [extracellular space] -> maltttr [periplasm]

513. ijo1366_T_ECOLI_1586_MALTTTRabcpp
   H2O [cytosol] + ATP [cytosol] + maltttr [periplasm] -> ADP [cytosol] + Phosphate [cytosol] + H+ [cytosol] + maltttr [cytosol]

514. T_ECOLI_1746_FEOXAMUtpp
   H+ [periplasm] + feoxam-un [cytosol] -> H+ [cytosol] + feoxam-un [periplasm]

515. T_ECOLI_1747_FEOXAMUtex
   H+ [periplasm] + feoxam-un [periplasm] -> H+ [cytosol] + feoxam-un [extracellular space]

516. Ferroxamine (minus Fe3) secretion (to extracellular) (ijo1366_FEOXAMUtex)
   H+ [periplasm] + feoxam-un [periplasm] -> H+ [cytosol] + feoxam-un [extracellular space]

517. ijo1366_T_ECOLI_1995_OCTAtex
   octanoate [extracellular space] <-> octa [periplasm]

518. ijo1366_ECOLI_1536_FACOAL80t2pp_nottransport
   ATP [cytosol] + CoA [cytosol] + H+ [periplasm] + octa [periplasm] -> PPi [cytosol] + AMP [cytosol] + H+ [cytosol] + occoa [cytosol]

519. ijo1366_T_ECOLI_1494_AMPtex
   amp [extracellular space] <-> amp [periplasm]

520. ijo1366_T_ECOLI_1717_DURItex
   duri [extracellular space] <-> duri [periplasm]

521. ijo1366_T_ECOLI_1718_DURIt2pp
   H+ [periplasm] + duri [periplasm] -> H+ [cytosol] + Deoxyuridine [cytosol]

522. ijo1366_T_ECOLI_2020_RIBtex
   rib-D [extracellular space] <-> rib-D [periplasm]

523. ijo1366_T_ECOLI_1630_RIBabcpp
   H2O [cytosol] + ATP [cytosol] + rib-D [periplasm] -> ADP [cytosol] + Phosphate [cytosol] + H+ [cytosol] + rib-D [cytosol]

524. ijo1366_T_ECOLI_1370_THD2pp
   NADH [cytosol] + NADP [cytosol] + 2 H+ [periplasm] -> NAD [cytosol] + NADPH [cytosol] + 2 H+ [cytosol]

525. ijo1366_T_ECOLI_1480_BALAtex
   ala-B [extracellular space] <-> ala-B [periplasm]

526. ijo1366_T_ECOLI_1481_BALAt2pp
   H+ [periplasm] + ala-B [periplasm] -> H+ [cytosol] + ala-B [cytosol]

527. ijo1366_T_ECOLI_2058_UDPGALtex
   udpgal [extracellular space] <-> udpgal [periplasm]

528. ijo1366_T_ECOLI_1444_5DGLCNtex
   5dglcn [extracellular space] <-> 5dglcn [periplasm]

529. ijo1366_T_ECOLI_1445_5DGLCNt2rpp
   H+ [periplasm] + 5dglcn [periplasm] <-> H+ [cytosol] + 5dglcn [cytosol]

530. ijo1366_T_ECOLI_1952_METSOX2tex
   metsox-R-L [extracellular space] <-> metsox-R-L [periplasm]

531. T_ECOLI_1589_METSOX2abcpp
   H2O [cytosol] + ATP [cytosol] + metsox-R-L [periplasm] -> ADP [cytosol] + Phosphate [cytosol] + H+ [cytosol] + metsox-R-L [cytosol]

532. L-methionine R-oxide transport via ABC system (periplasm) (ijo1366_METSOX2abcpp)
   H2O [cytosol] + ATP [cytosol] + metsox-R-L [periplasm] -> ADP [cytosol] + Phosphate [cytosol] + H+ [cytosol] + L-methionine-R-sulfoxide; C15998 [cytosol]

533. ijo1366_T_ECOLI_2057_UDPGtex
   udpg [extracellular space] <-> udpg [periplasm]

534. ijo1366_T_ECOLI_1832_GTHRDtex
   gthrd [extracellular space] <-> gthrd [periplasm]

535. ijo1366_T_ECOLI_1571_GTHRDabcpp
   H2O [cytosol] + ATP [cytosol] + gthrd [periplasm] -> ADP [cytosol] + Phosphate [cytosol] + GSH [cytosol] + H+ [cytosol]